Others in Escherichia coli S88
Subsystem of AGORA2 Escherichia coli S88, a genome-scale metabolic model of Escherichia coli S88, version 2.01. It holds 4 reactions and 4 genes.

1. Carnityl-CoA dehydratse, EC 4.2.1.149
   L-Carnitinyl-CoA ⇌ crotonobetainyl-CoA + H2O  (cytosol)
   Genes: ECS88_RS01045
   MetaNetX MNXR20191

2. 2,3-dihydroxybenzoate adenylate synthase, EC 2.7.7.58
   2,3-Dihydroxybenzoate + ATP + H+ → (2,3-Dihydroxybenzoyl)adenylate + Diphosphate  (cytosol)
   Genes: ECS88_RS04160
   MetaNetX MNXR1543

3. NADPH protein-disulfide oxidoreductase
   NADP+ + Protein dithiol ⇌ H+ + NADPH + Protein disulfide  (cytosol)
   Genes: ECS88_RS25195
   MetaNetX MNXR7442

4. Peptide-methionine thioredoxin-disulfide S-oxidoreductase
   H2O + Peptide-L-methionine + Oxidized thioredoxin ⇌ Peptide-L-methionine (R)-S-oxide + Reduced thioredoxin  (cytosol)
   Genes: ECS88_RS10465
   MetaNetX MNXR85179